EMBL GEMs Mycobacterium abscessus: Tyrosine, Tryptophan, and Phenylalanine Metabolism
Organism: Mycobacterium abscessus
20 reactions and 22 genes.
The model file names no subsystems; reactions are grouped by the subsystem or pathway that their identifiers have in BiGG, VMH, KEGG or MetaCyc, so a group may be only a fragment of its pathway.

1. 3-deoxy-D-arabino-heptulosonate 7-phosphate synthetase (DDPA), EC 2.5.1.54
   D-Erythrose 4-phosphate + H2O + Phosphoenolpyruvate => 2-Dehydro-3-deoxy-D-arabino-heptonate 7-phosphate + Phosphate  (cytosol)
   Genes: YP_001701048.1 or YP_001702723.1

2. 3-dehydroquinate synthase (DHQS), EC 4.2.3.4
   2-Dehydro-3-deoxy-D-arabino-heptonate 7-phosphate => 3-Dehydroquinate + Phosphate  (cytosol)
   Genes: YP_001703574.1

3. 3-dehydroquinate dehydratase, irreversible (DHQTi), EC 4.2.1.10
   3-Dehydroquinate => 3-Dehydroshikimate + H2O  (cytosol)
   Genes: YP_001701065.1 or YP_001703573.1

4. Shikimate dehydrogenase (SHK3Dr), EC 1.1.1.282
   3-Dehydroshikimate + H+ + NADPH <=> NADP+ + Shikimate  (cytosol)
   Genes: YP_001703581.1

5. Shikimate kinase (SHKK), EC 2.7.1.71
   ATP + Shikimate => ADP + H+ + Shikimate 5-phosphate  (cytosol)
   Genes: YP_001703575.1

6. 3-phosphoshikimate 1-carboxyvinyltransferase (PSCVT), EC 2.5.1.19
   Phosphoenolpyruvate + Shikimate 5-phosphate <=> 5-O-(1-Carboxyvinyl)-3-phosphoshikimate + Phosphate  (cytosol)
   Genes: YP_001704276.1

7. Chorismate synthase (CHORS), EC 4.2.3.5
   5-O-(1-Carboxyvinyl)-3-phosphoshikimate => Chorismate + Phosphate  (cytosol)
   Genes: YP_001703576.1

8. Anthranilate synthase (ANS), EC 4.1.3.27
   Chorismate + L-Glutamine => Anthranilate + L-Glutamate + H+ + Pyruvate  (cytosol)
   Genes: YP_001703381.1

9. Anthranilate phosphoribosyltransferase (ANPRT), EC 2.4.2.18
   Anthranilate + 5-Phospho-alpha-D-ribose 1-diphosphate => Diphosphate + N-(5-Phospho-D-ribosyl)anthranilate  (cytosol)
   Genes: YP_001702706.1

10. Phosphoribosylanthranilate isomerase (irreversible) (PRAIi), EC 5.3.1.24
   N-(5-Phospho-D-ribosyl)anthranilate => 1-(2-Carboxyphenylamino)-1-deoxy-D-ribulose 5-phosphate  (cytosol)
   Genes: YP_001703400.1

11. Indole-3-glycerol-phosphate synthase (IGPS), EC 4.1.1.48
   1-(2-Carboxyphenylamino)-1-deoxy-D-ribulose 5-phosphate + H+ => C'-(3-Indolyl)-glycerol 3-phosphate + CO2 + H2O  (cytosol)
   Genes: YP_001703379.1

12. Tryptophan synthase (indoleglycerol phosphate) (TRPS1), EC 4.2.1.20
   C'-(3-Indolyl)-glycerol 3-phosphate + L-Serine => Glyceraldehyde 3-phosphate + H2O + L-Tryptophan  (cytosol)
   Genes: YP_001703377.1 and YP_001703378.1

13. Tryptophan synthase (indoleglycerol phosphate) (TRPS3), EC 4.2.1.20
   C'-(3-Indolyl)-glycerol 3-phosphate => Glyceraldehyde 3-phosphate + Indole  (cytosol)
   Genes: YP_001703377.1 and YP_001703378.1

14. Tryptophan synthase (indole) (TRPS2), EC 4.2.1.20
   Indole + L-Serine => H2O + L-Tryptophan  (cytosol)
   Genes: YP_001703377.1 and YP_001703378.1

15. Phenylalanine transaminase (PHETA1), EC 2.6.1.9
   2-Oxoglutarate + L-Phenylalanine <=> L-Glutamate + Phenylpyruvate  (cytosol)
   Genes: YP_001701559.1 or YP_001702070.1 or YP_001704117.1 or YP_001704311.1

16. Tyrosine transaminase (TYRTA), EC 2.6.1.1, 2.6.1.5, 2.6.1.57
   2-Oxoglutarate + L-Tyrosine <=> 3-(4-Hydroxyphenyl)pyruvate + L-Glutamate  (cytosol)
   Genes: YP_001701559.1 or YP_001702070.1 or YP_001704117.1 or YP_001704311.1

17. Indolepyruvate ferredoxin oxidoreductase (phenylpyvurate) (IOR2b)
   CoA + Phenylpyruvate + Ferredoxin (oxidized form 4:2) <=> CO2 + H+ + Phenylacetyl-CoA + Ferredoxin (reduced form 4:2)  (cytosol)

18. Chorismate mutase (CHORM), EC 5.4.99.5
   Chorismate => Prephenate  (cytosol)
   Genes: YP_001701797.1

19. Prephenate dehydrogenase (PPND), EC 1.3.1.12
   NAD+ + Prephenate => 3-(4-Hydroxyphenyl)pyruvate + CO2 + NADH  (cytosol)
   Genes: YP_001701020.1

20. Prephenate dehydratase (PPNDH), EC 4.2.1.91
   H+ + Prephenate => CO2 + H2O + Phenylpyruvate  (cytosol)
   Genes: YP_001700886.1 or YP_001701797.1

Genes: YP_001702706.1, YP_001703381.1, YP_001701797.1, YP_001703576.1, YP_001701048.1, YP_001702723.1, YP_001703574.1, YP_001701065.1, YP_001703573.1, YP_001703379.1, YP_001701559.1, YP_001702070.1, YP_001704117.1, YP_001704311.1, YP_001701020.1, YP_001700886.1, YP_001703400.1, YP_001704276.1, YP_001703581.1, YP_001703575.1, YP_001703377.1, YP_001703378.1